flavin biosynthesis II (archaea) in an organism or community that the file does not name
Subsystem of Model Exported from COBRA Toolbox (duartetorreserick/Genome-scale_metabolic_reconstruction), a genome-scale metabolic model of an organism or community that the file does not name. It holds 5 reactions and 8 genes.
The model file names no subsystems; reactions are grouped by the subsystem or pathway that their identifiers have in BiGG, VMH, KEGG or MetaCyc, so a group may be only a fragment of its pathway.

1. 3,4-Dihydroxy-2-butanone 4-phosphate synthase, EC 4.1.99.12
   D-ribulose 5-phosphate → H+ + formate + 1-deoxy-L-glycero-tetrulose 4-phosphate  (cytosol)
   Genes: G_PHVUL.006G204200 or G_PHVUL.002G260600

2. 6,7-Dimethyl-8-(1-D-ribityl)lumazine:6,7-dimethyl-8-(1-D-ribityl), EC 2.5.1.78
   1-deoxy-L-glycero-tetrulose 4-phosphate + 5-amino-6-(D-ribitylamino)uracil → H+ + 2 H2O + phosphate + 6,7-dimethyl-8-(1-D-ribityl)lumazine  (cytosol)
   Genes: G_PHVUL.002G189800

3. 6,7-Dimethyl-8-(1-D-ribityl)lumazine:6,7-dimethyl-8-(1-D-ribityl), EC 2.5.1.9
   H+ + 2 6,7-dimethyl-8-(1-D-ribityl)lumazine → 5-amino-6-(D-ribitylamino)uracil + riboflavin  (cytosol)
   Genes: G_PHVUL.011G114100

4. ATP:FMN adenylyltransferase, EC 2.7.7.2
   H+ + ATP + FMN → diphosphate + FAD  (cytosol)
   Genes: G_PHVUL.007G014500 or G_PHVUL.001G179700

5. pyrimidine phosphatase, EC 3.1.3.104
   H2O + 5-amino-6-(5-phospho-D-ribitylamino)uracil → phosphate + 5-amino-6-(D-ribitylamino)uracil  (cytosol)
   Genes: G_PHVUL.001G248900 or G_PHVUL.002G289300